Path2Models BMID000000141190: Phenylalanine, tyrosine and tryptophan biosynthesis
Organism: Methanococcus maripaludis (strain C7 / ATCC BAA-1331)
32 reactions and 39 genes.
The model assigns no subsystems; reactions are grouped by the KEGG pathway of their KEGG reaction, so a group may be only a fragment of its pathway. Arrows are two-way because the pipeline did not curate directions.

1. L-tyrosine:2-oxoglutarate aminotransferase (MNXR32524_i), EC 2.6.1.1, 2.6.1.5, 2.6.1.57, 2.6.1.9
   2-oxoglutarate + L-tyrosine zwitterion ⇌ 3-(4-hydroxyphenyl)pyruvate + L-glutamate  (intracellular)
   Genes: MmarC7_0325 or MmarC7_0463 or MetaCyc_GHHL_1126_MONOMER
   KEGG R00734

2. Prephenate:NAD+ oxidoreductase(decarboxylating) (MNXR4402_i), EC 1.3.1.12, 1.3.1.43, 1.3.1.52
   prephenate + NAD(+) ⇌ NADH(2-) + CO(2) + 3-(4-hydroxyphenyl)pyruvate  (intracellular)
   Genes: MmarC7_0760 or MetaCyc_GHHL_770_MONOMER
   KEGG R01728

3. Prephenate:NADP+ oxidoreductase(decarboxylating) (MNXR4403_i), EC 1.3.1.13, 1.3.1.43
   CO(2) + 3-(4-hydroxyphenyl)pyruvate + NADPH ⇌ NADP(+) + prephenate  (intracellular)
   Genes: MmarC7_0760
   KEGG R01730

4. Shikimate:NADP+ 3-oxidoreductase (MNXR55917_i), EC 1.1.1.25, 1.1.1.282
   H(+) + NADPH + 3-Dehydroshikimate ⇌ NADP(+) + shikimate  (intracellular)
   Genes: MmarC7_0183 or MetaCyc_GHHL_184_MONOMER
   KEGG R02413

5. ATP:shikimate 3-phosphotransferase (MNXR4842_i), EC 2.7.1.71
   H(+) + 3-phosphoshikimate + ADP ⇌ ATP + shikimate  (intracellular)
   Genes: MmarC7_1322 or MetaCyc_GHHL_1362_MONOMER
   KEGG R02412

6. Shikimate:pyrroloquinoline-quinone 3-oxidoreductase (MNXR59365_i), EC 1.1.5.8, 1.1.99.25
   3-Dehydroshikimate + pyrroloquinoline quinol(3-) ⇌ pyrroloquinoline quinone + shikimate  (intracellular)
   Genes: MmarC7_0183
   KEGG R02415

7. shikimate:NAD+ 3-oxidoreductase (MNXR56274_i), EC 1.1.1.-, 1.1.1.25, 1.1.1.282
   H(+) + NADH(2-) + 3-Dehydroshikimate ⇌ shikimate + NAD(+)  (intracellular)
   Genes: MmarC7_0183
   KEGG R06847

8. R08569 (MNXR18224_i), EC 1.4.1.-, 1.4.1.24
   H2O + 2-amino-2,3,7-trideoxy-D-lyxo-hept-6-ulosonate + NAD(+) ⇌ H(+) + NADH(2-) + NH4(+) + (-)-3-dehydroquinate  (intracellular)
   Genes: MmarC7_1003
   KEGG R08569

9. 3-Dehydroquinate hydro-lyase (MNXR55233_i), EC 4.2.1.10
   H2O + 3-Dehydroshikimate ⇌ (-)-3-dehydroquinate  (intracellular)
   Genes: MmarC7_0639 or MetaCyc_GHHL_647_MONOMER
   KEGG R03084

10. 2-Dehydro-3-deoxy-D-arabino-heptonate 7-phosphate phosphate-lyase (cyclyzing) (MNXR1594_i), EC 4.2.3.4, 4.6.1.3
   (-)-3-dehydroquinate + phosphate ⇌ 7-phospho-2-dehydro-3-deoxy-D-arabino-heptonate  (intracellular)
   Genes: MetaCyc_GHHL_1265_MONOMER or MetaCyc_GHHL_1028_MONOMER
   KEGG R03083

11. L-phenylalanine:NAD+ oxidoreductase (deaminating) (MNXR7121_i), EC 1.4.1.20, 1.4.1.9
   H2O + NAD(+) + L-phenylalanine ⇌ H(+) + NADH(2-) + NH4(+) + keto-phenylpyruvate  (intracellular)
   Genes: MmarC7_0325 or MmarC7_0463
   KEGG R00688

12. chorismate pyruvate-lyase (amino-accepting; anthranilate-forming) (MNXR729_i), EC 4.1.3.27
   H(+) + anthranilate + H2O + pyruvate ⇌ NH4(+) + chorismate(2-)  (intracellular)
   Genes: MmarC7_0247 or MmarC7_0248
   KEGG R00985

13. 5-O-(1-Carboxyvinyl)-3-phosphoshikimate phosphate-lyase (chorismate-forming) (MNXR1160_i), EC 4.2.3.5
   chorismate(2-) + phosphate ⇌ 5-O-(1-carboxylatovinyl)-3-phosphonatoshikimate  (intracellular)
   Genes: MmarC7_0578 or MetaCyc_GHHL_586_MONOMER
   KEGG R01714

14. Phosphoenolpyruvate:3-phosphoshikimate 5-O-(1-carboxyvinyl)-transferase (MNXR4464_i), EC 2.5.1.19
   3-phosphoshikimate + phosphoenolpyruvate ⇌ 5-O-(1-carboxylatovinyl)-3-phosphonatoshikimate + phosphate  (intracellular)
   Genes: MmarC7_0452 or MetaCyc_GHHL_454_MONOMER
   KEGG R03460

15. Chorismate pyruvate-lyase (amino-accepting) (MNXR32743_i), EC 4.1.3.27
   H(+) + anthranilate + pyruvate + L-glutamate ⇌ chorismate(2-) + L-glutamine zwitterion  (intracellular)
   Genes: MmarC7_0247 or MmarC7_0248 or MetaCyc_GHHL_248_MONOMER or MetaCyc_GHHL_249_MONOMER
   KEGG R00986

16. Chorismate pyruvatemutase (MNXR1159_i), EC 5.4.99.5
   chorismate(2-) ⇌ prephenate  (intracellular)
   Genes: MmarC7_1599 or MetaCyc_GHHL_1645_MONOMER
   KEGG R01715

17. prephenate hydro-lyase (decarboxylating; phenylpyruvate-forming) (MNXR4404_i), EC 1.3.1.12, 4.2.1.51, 4.2.1.91
   H(+) + prephenate ⇌ CO(2) + H2O + keto-phenylpyruvate  (intracellular)
   Genes: MmarC7_0776 or MetaCyc_GHHL_786_MONOMER
   KEGG R01373

18. 1-(2-Carboxyphenylamino)-1-deoxy-D-ribulose-5-phosphate carboxy-lyase(cyclizing) (MNXR3091_i), EC 4.1.1.48
   H(+) + 1-(2-carboxylatophenylamino)-1-deoxy-D-ribulose 5-phosphate(3-) ⇌ CO(2) + H2O + (1S,2R)-1-C-(indol-3-yl)glycerol 3-phosphate(2-)  (intracellular)
   Genes: MmarC7_0250 or MetaCyc_GHHL_251_MONOMER
   KEGG R03508

19. L-serine hydro-lyase [adding 1-C-(indol-3-yl)glycerol 3-phosphate; L-tryptophan and glyceraldehyde-3-phosphate-forming] (MNXR5139_i), EC 4.2.1.20
   H2O + D-glyceraldehyde 3-phosphate + L-tryptophan zwitterion ⇌ L-serine + (1S,2R)-1-C-(indol-3-yl)glycerol 3-phosphate(2-)  (intracellular)
   Genes: MmarC7_0244 or MmarC7_0245 or MetaCyc_GHHL_245_MONOMER or MetaCyc_GHHL_246_MONOMER
   KEGG R02722

20. (1S,2R)-1-C-(indol-3-yl)glycerol 3-phosphate D-glyceraldehyde-3-phosphate-lyase (MNXR5141_i), EC 4.1.2.8, 4.2.1.20
   indole + D-glyceraldehyde 3-phosphate ⇌ (1S,2R)-1-C-(indol-3-yl)glycerol 3-phosphate(2-)  (intracellular)
   Genes: MmarC7_0244 or MetaCyc_GHHL_245_MONOMER or MetaCyc_GHHL_246_MONOMER
   KEGG R02340

21. L-serine hydro-lyase (adding indole; L-tryptophan-forming) (MNXR5140_i), EC 4.2.1.122, 4.2.1.20
   H2O + L-tryptophan zwitterion ⇌ indole + L-serine  (intracellular)
   Genes: MmarC7_0245 or MmarC7_0244 or MetaCyc_GHHL_245_MONOMER or MetaCyc_GHHL_246_MONOMER
   KEGG R00674

22. L-arogenate hydro-lyase (decarboxylating; L-phenylalanine-forming) (MNXR8552_i), EC 4.2.1.51, 4.2.1.91
   H(+) + L-arogenate(1-) ⇌ CO(2) + H2O + L-phenylalanine  (intracellular)
   Genes: MmarC7_0776
   KEGG R00691

23. L-Phenylalanine:2-oxoglutarate aminotransferase (MNXR32168_i), EC 2.6.1.1, 2.6.1.24, 2.6.1.42, 2.6.1.5, 2.6.1.57, 2.6.1.58, 2.6.1.60, 2.6.1.7, 2.6.1.9
   2-oxoglutarate + L-phenylalanine ⇌ keto-phenylpyruvate + L-glutamate  (intracellular)
   Genes: MmarC7_0463 or MmarC7_0325 or MetaCyc_GHHL_785_MONOMER
   KEGG R00694

24. L-Phenylalanine:oxygen oxidoreductase (deaminating) (MNXR10200_i), EC 1.4.3.2
   H2O + dioxygen + L-phenylalanine ⇌ NH4(+) + keto-phenylpyruvate + hydrogen peroxide  (intracellular)
   Genes: MmarC7_0325 or MmarC7_0463
   KEGG R00689

25. L-Tyrosine:oxygen oxidoreductase (deaminating) (MNXR14134_i), EC 1.4.3.2
   H(+) + H2O + dioxygen + L-tyrosine zwitterion ⇌ H(+) + NH4(+) + 3-(4-hydroxyphenyl)pyruvate + hydrogen peroxide  (intracellular)
   Genes: MmarC7_0325 or MmarC7_0463
   KEGG R00729

26. L-tyrosine:pyruvate aminotransferase (MNXR18726_i), EC 2.6.1.58
   pyruvate + L-tyrosine zwitterion ⇌ 3-(4-hydroxyphenyl)pyruvate + L-alanine zwitterion  (intracellular)
   Genes: MmarC7_0325 or MmarC7_0463
   KEGG R09254

27. L-phenylalanine:pyruvate aminotransferase (MNXR8072_i), EC 2.6.1.58
   pyruvate + L-phenylalanine ⇌ keto-phenylpyruvate + L-alanine zwitterion  (intracellular)
   Genes: MmarC7_0325 or MmarC7_0463
   KEGG R00692

28. N-(5-Phospho-D-ribosyl)anthranilate:pyrophosphate phosphoribosyl-transferase (MNXR55047_i), EC 2.4.2.18
   anthranilate + 5-phosphoribosyl diphosphate ⇌ diphosphate(3-) + N-(5-phosphonato-beta-D-ribosyl)anthranilate  (intracellular)
   Genes: MmarC7_0249 or MetaCyc_GHHL_250_MONOMER
   KEGG R01073

29. N-(5-Phospho-beta-D-ribosyl)anthranilate ketol-isomerase (MNXR4422_i), EC 5.3.1.24
   N-(5-phosphonato-beta-D-ribosyl)anthranilate ⇌ 1-(2-carboxylatophenylamino)-1-deoxy-D-ribulose 5-phosphate(3-)  (intracellular)
   Genes: MmarC7_0246 or MetaCyc_GHHL_247_MONOMER
   KEGG R03509

30. R08568 (MNXR18223_i), EC 2.2.1.10
   2-amino-2,3,7-trideoxy-D-lyxo-hept-6-ulosonate + 2,3-dioxopropyl phosphate ⇌ 1-deoxy-D-threo-hexo-2,5-diulose 6-phosphate + L-aspartate 4-semialdehyde  (intracellular)
   Genes: MmarC7_1710
   KEGG R08568

31. 6-deoxy-5-ketofructose 1-phosphate synthase (MNXR26828_i), EC 2.2.1.11
   methylglyoxal + D-fructofuranose 1-phosphate(2-) ⇌ 1-deoxy-D-threo-hexo-2,5-diulose 6-phosphate + D-glyceraldehyde  (intracellular)
   Genes: MmarC7_1296
   KEGG R10050

32. 2-oxopropanal:D-fructose 1,6-bisphosphate glycerone-phosphotransferase (MNXR20817_i), EC 2.2.1.11
   methylglyoxal + D-fructofuranose 1,6-bisphosphate(4-) ⇌ 1-deoxy-D-threo-hexo-2,5-diulose 6-phosphate + D-glyceraldehyde 3-phosphate  (intracellular)
   Genes: MmarC7_1296
   KEGG R10049